blankName (QuantitativeBiology/ai-hackathon-humangem): Fatty acid metabolism
Organism: Homo sapiens
51 reactions and 7 genes.

1. MAR20021
   mead acid + O2 + FMNH2 → H2O + 19-hydroxy-(5Z,8Z,11Z)-eicosatrienoate + FMN  (endoplasmic reticulum)
   Genes: CYP2E1
   Rhea 50076; MetaNetX MNXR169432

2. MAR20022
   O2 + FMNH2 + mead acid → 19-hydroxy-(5Z,8Z,11Z)-eicosatrienoate + H2O + FMN  (inner mitochondria)
   Genes: CYP2E1
   Rhea 50076; MetaNetX MNXR169432

3. MAR20023
   EPA + O2 + FMNH2 → H2O + FMN + 19-hydroxy-(5Z,8Z,11Z,14Z,17Z)-eicosapentaenoate  (endoplasmic reticulum)
   Genes: CYP2E1
   Rhea 39787; MetaNetX MNXR167706

4. MAR20024
   O2 + FMNH2 + EPA → H2O + FMN + 19-hydroxy-(5Z,8Z,11Z,14Z,17Z)-eicosapentaenoate  (inner mitochondria)
   Genes: CYP2E1
   Rhea 39787; MetaNetX MNXR167706

5. MAR20025
   DHA + O2 + FMNH2 → H2O + FMN + 21-hydroxy-(4Z,7Z,10Z,13Z,16Z,19Z)-docosahexaenoate  (endoplasmic reticulum)
   Genes: CYP2E1
   Rhea 50088; MetaNetX MNXR169433

6. MAR20026
   O2 + FMNH2 + DHA → H2O + FMN + 21-hydroxy-(4Z,7Z,10Z,13Z,16Z,19Z)-docosahexaenoate  (inner mitochondria)
   Genes: CYP2E1
   Rhea 50088; MetaNetX MNXR169433

7. MAR20027
   lauric acid + O2 + FMNH2 → H2O + FMN + 11-hydroxydodecanoate  (endoplasmic reticulum)
   Genes: CYP2E1
   Rhea 39751; MetaNetX MNXR167698

8. MAR20028
   O2 + FMNH2 + lauric acid → H2O + FMN + 11-hydroxydodecanoate  (inner mitochondria)
   Genes: CYP2E1
   Rhea 39751; MetaNetX MNXR167698

9. MAR20030
   O2 + FMNH2 + myristic acid → H2O + FMN + 13-hydroxytetradecanoate  (inner mitochondria)
   Genes: CYP2E1
   Rhea 50096; MetaNetX MNXR169435

10. MAR20031, EC 1.14.13.n7
   H+ + NADPH + O2 + PNP → H2O + NADP+ + 4-nitrocatechol  (endoplasmic reticulum)
   Genes: CYP2E1
   Rhea 26205; MetaNetX MNXR102281

11. MAR20032, EC 1.14.13.n7
   H+ + O2 + NADPH + PNP → H2O + 4-nitrocatechol + NADP+  (inner mitochondria)
   Genes: CYP2E1
   Rhea 26205; MetaNetX MNXR102281

12. MAR20046, EC 1.2.1.3
   H2O + NAD+ + hexadecenal → 2 H+ + NADH + (E)-hexadec-2-enoate  (endoplasmic reticulum)
   Genes: ALDH3A2
   Rhea 36135; MetaNetX MNXR120270

13. MAR20047, EC 1.2.1.3
   H2O + hexadecenal + NAD+ → 2 H+ + NADH + (E)-hexadec-2-enoate  (cytosol)
   Genes: ALDH3A2
   Rhea 36135; MetaNetX MNXR120270

14. MAR20048, EC 1.2.1.48
   2 H+ + NADH + palmitate → H2O + hexadecanal + NAD+  (endoplasmic reticulum)
   Genes: ALDH3A2
   Rhea 33739; KEGG R01704; MetaNetX MNXR95739

15. MAR20049
   H2O + NAD+ + 22-oxodocosanoate → 2 H+ + NADH + Docosanedioicacid  (endoplasmic reticulum)
   Genes: ALDH3A2
   Rhea 39015; MetaNetX MNXR167567

16. MAR20050
   H2O + NAD+ + 22-oxodocosanoate → 2 H+ + NADH + Docosanedioicacid  (cytosol)
   Genes: ALDH3A2
   Rhea 39015; MetaNetX MNXR167567

17. MAR20051
   H2O + NAD+ + 2(S)-pristanal → 2 H+ + NADH + pristanic acid  (endoplasmic reticulum)
   Genes: ALDH3A2
   Rhea 44016; MetaNetX MNXR95747

18. MAR20053, EC 1.2.1.48
   H2O + NAD+ + octadecanal → 2 H+ + NADH + stearate  (endoplasmic reticulum)
   Genes: ALDH3A2
   Rhea 44020; MetaNetX MNXR95741

19. MAR20054, EC 1.2.1.48
   H2O + NAD+ + octadecanal → 2 H+ + NADH + stearate  (cytosol)
   Genes: ALDH3A2
   Rhea 44020; MetaNetX MNXR95741

20. MAR20055, EC 1.2.1.3, 1.2.1.48, 1.2.1.5
   2 H+ + lauric acid + NADH → H2O + NAD+ + dodecanal  (endoplasmic reticulum)
   Genes: ALDH3A2
   Rhea 44168; MetaNetX MNXR95735

21. MAR20057, EC 1.2.1.3, 1.2.1.48, 1.2.1.5
   H2O + NAD+ + decanal → 2 H+ + NADH + decanoic acid  (endoplasmic reticulum)
   Genes: ALDH3A2
   Rhea 44104; MetaNetX MNXR95733

22. MAR20058, EC 1.2.1.3, 1.2.1.48, 1.2.1.5
   H2O + NAD+ + decanal → decanoic acid + 2 H+ + NADH  (cytosol)
   Genes: ALDH3A2
   Rhea 44104; MetaNetX MNXR95733

23. MAR20059, EC 1.2.1.48, 1.2.1.5
   H2O + NAD+ + tetradecanal → 2 H+ + myristic acid + NADH  (endoplasmic reticulum)
   Genes: ALDH3A2
   Rhea 44172; MetaNetX MNXR95737

24. MAR20029
   myristic acid + O2 + FMNH2 → H2O + FMN + 13-hydroxytetradecanoate  (endoplasmic reticulum)
   Genes: CYP2E1
   Rhea 50096; MetaNetX MNXR169435

25. MAR20060, EC 1.2.1.48, 1.2.1.5
   H2O + NAD+ + tetradecanal → 2 H+ + myristic acid + NADH  (cytosol)
   Genes: ALDH3A2
   Rhea 44172; MetaNetX MNXR95737

26. MAR20062, EC 1.2.1.3, 1.2.1.5
   H2O + NAD+ + heptanal → 2 H+ + NADH + heptylic acid  (endoplasmic reticulum)
   Genes: ALDH3A2
   Rhea 44108; MetaNetX MNXR95759

27. MAR20063, EC 1.2.1.3, 1.2.1.5
   H2O + NAD+ + heptanal → 2 H+ + heptylic acid + NADH  (cytosol)
   Genes: ALDH3A2
   Rhea 44108; MetaNetX MNXR95759

28. MAR20067, EC 1.1.1.1
   NAD+ + all-trans-4-hydroxyretinol → H+ + NADH + all-trans-4-hydroxyretinal  (cytosol)
   Genes: ADH1B
   Rhea 55936; MetaNetX MNXR133799

29. MAR20073
   H2O + N-(5Z,8Z,11Z,14Z-eicosatetraenoyl)-sphinganine → arachidonate + sphinganine  (endoplasmic reticulum)
   Genes: ACER3
   Rhea 45376; MetaNetX MNXR168658

30. MAR20074
   H2O + N-(5Z,8Z,11Z,14Z-eicosatetraenoyl)-sphinganine → sphinganine + arachidonate  (Golgi apparatus)
   Genes: ACER3
   Rhea 45376; MetaNetX MNXR168658

31. MAR20075
   H2O + N-(5Z,8Z,11Z,14Z-eicosatetraenoyl)-(4R)-hydroxysphinganine → arachidonate + phytosphingosine  (endoplasmic reticulum)
   Genes: ACER3
   Rhea 45380; MetaNetX MNXR168659

32. MAR20076
   H2O + N-(5Z,8Z,11Z,14Z-eicosatetraenoyl)-(4R)-hydroxysphinganine → phytosphingosine + arachidonate  (Golgi apparatus)
   Genes: ACER3
   Rhea 45380; MetaNetX MNXR168659

33. MAR20077
   H2O + N-(11Z-eicosenoyl)-sphing-4-enine → cis-gondoic acid + sphingosine  (endoplasmic reticulum)
   Genes: ACER3
   Rhea 45356; MetaNetX MNXR168653

34. MAR20078
   H2O + N-(11Z-eicosenoyl)-sphing-4-enine → sphingosine + cis-gondoic acid  (Golgi apparatus)
   Genes: ACER3
   Rhea 45356; MetaNetX MNXR168653

35. MAR20079
   H2O + N-(11Z-eicosenoyl)-sphinganine → cis-gondoic acid + sphinganine  (endoplasmic reticulum)
   Genes: ACER3
   Rhea 45360; MetaNetX MNXR168654

36. MAR20080
   H2O + N-(11Z-eicosenoyl)-sphinganine → sphinganine + cis-gondoic acid  (Golgi apparatus)
   Genes: ACER3
   Rhea 45360; MetaNetX MNXR168654

37. MAR20081
   H2O + N-(11Z-eicosenoyl)-(4R)-hydroxysphinganine → cis-gondoic acid + phytosphingosine  (endoplasmic reticulum)
   Genes: ACER3
   Rhea 45364; MetaNetX MNXR168655

38. MAR20082
   H2O + N-(11Z-eicosenoyl)-(4R)-hydroxysphinganine → phytosphingosine + cis-gondoic acid  (Golgi apparatus)
   Genes: ACER3
   Rhea 45364; MetaNetX MNXR168655

39. MAR20083
   H2O + N-(9Z-octadecenoyl)-sphing-4-enine → oleate + sphingosine  (endoplasmic reticulum)
   Genes: ACER3
   Rhea 41299; MetaNetX MNXR167977

40. MAR20084
   H2O + N-(9Z-octadecenoyl)-sphing-4-enine → sphingosine + elaidate  (Golgi apparatus)
   Genes: ACER3
   Rhea 41299; MetaNetX MNXR167977

41. MAR20085
   H2O + N-(9Z-octadecenoyl)-sphinganine → oleate + sphinganine  (endoplasmic reticulum)
   Genes: ACER3
   Rhea 45372; MetaNetX MNXR168657

42. MAR20086
   H2O + N-(9Z-octadecenoyl)-sphinganine → sphinganine + elaidate  (Golgi apparatus)
   Genes: ACER3
   Rhea 45372; MetaNetX MNXR168657

43. MAR20087
   H2O + N-(9Z-octadecenoyl)-(4R)-hydroxysphinganine → oleate + phytosphingosine  (endoplasmic reticulum)
   Genes: ACER3
   Rhea 45368; MetaNetX MNXR168656

44. MAR20088
   H2O + N-(9Z-octadecenoyl)-(4R)-hydroxysphinganine → phytosphingosine + elaidate  (Golgi apparatus)
   Genes: ACER3
   Rhea 45368; MetaNetX MNXR168656

45. MAR20093, EC 3.5.1.60, 3.5.1.99
   H2O + Hexadecenoyl Ethanolamide, C16:1-Ethanolamide (Delta 9) → ethanolamine + palmitate  (cytosol)
   Genes: NAAA
   Rhea 45064; MetaNetX MNXR168605

46. MAR20016, EC 1.2.1.48
   2 H+ + NADH + palmitate → H2O + hexadecanal + NAD+  (cytosol)
   Genes: ALDH3B2 or ALDH3B2 or ALDH3B1 or ALDH3A2
   Rhea 33739; KEGG R01704; MetaNetX MNXR95739

47. MAR20094, EC 3.5.1.99
   H2O + C12:0-Ethanolamide, Didecanoyl Ethanolamide → ethanolamine + lauric acid  (cytosol)
   Genes: NAAA
   Rhea 45456; MetaNetX MNXR168677

48. MAR20056, EC 1.2.1.3, 1.2.1.48, 1.2.1.5
   2 H+ + lauric acid + NADH → H2O + NAD+ + dodecanal  (cytosol)
   Genes: ALDH3A2
   Rhea 44168; MetaNetX MNXR95735

49. MAR20095, EC 3.5.1.99
   H2O + C14:0-Ethanolamide, Tetradecanoyl Ethanolamide → ethanolamine + myristic acid  (cytosol)
   Genes: NAAA
   Rhea 45452; MetaNetX MNXR168676

50. MAR20096, EC 3.5.1.23
   H2O + N-hexadecanoylsphing-4-enine → palmitate + sphingosine  (cytosol)
   Genes: NAAA
   Rhea 38891; MetaNetX MNXR132111

51. MAR20097, EC 3.5.1.23
   H2O + N-dodecanoylsphing-4-enine → lauric acid + sphingosine  (cytosol)
   Genes: NAAA
   Rhea 41291; MetaNetX MNXR127741

Genes: ALDH3B2, ALDH3B1, ALDH3A2, CYP2E1, ADH1B, ACER3, NAAA